# De Novo Triacylglycerol Biosynthesis TG(a-21:0/8:0/a-15:0) (SMP0038227, PW039131)

Organism: Homo sapiens
Category: Metabolic

## Description
A triglyceride (TG, triacylglycerol, TAG, or triacylglyceride) is an ester derived from glycerol and three fatty acids. Triglycerides are the main constituents of body fat in humans and other animals, as well as vegetable fat. They are also present in the blood to enable the bidirectional transference of adipose fat and blood glucose from the liver, and are a major component of human skin oils. (Wikipedia) De novo biosynthesis of triglycerides is also known as the phosphatidic acid pathway, and it is mainly associated with the liver and adipose tissue. All membrane-localized enzymes are coloured dark green in the image. First, dihydroxyacetone phosphate (or glycerone phosphate) from glycolysis is used by the cytosolic enzyme glycerol-3-phosphate dehydrogenase [NAD(+)] to synthesize sn-glycerol 3-phosphate. Second, the mitochondrial outer membrane enzyme glycerol-3-phosphate acyltransferase esterifies an acyl-group to the sn-1 position of sn-glycerol 3-phosphate to form 1-acyl-sn-glycerol 3-phosphate (lysophosphatidic acid or LPA). The next three steps are localized to the endoplasmic reticulum membrane. The enzyme 1-acyl-sn-glycerol-3-phosphate acyltransferase converts LPA into phosphatidic acid (1,2-diacyl-sn-glycerol 3-phosphate) by esterifying an acyl-group to the sn-2 position of the glycerol backbone. Next, magnesium-dependent phosphatidate phosphatase catalyzes the conversion of phosphatidic acid into diacylglycerol. Last, the enzyme diacylglycerol O-acyltransferase synthesizes triacylglycerol from diacylglycerol and a fatty acyl-CoA.

## Proteins
Glycerol-3-phosphate acyltransferase 1, mitochondrial (GPAM, Q9HCL2); Glycerol-3-phosphate dehydrogenase [NAD(+)], cytoplasmic (GPD1, P21695); 1-acyl-sn-glycerol-3-phosphate acyltransferase alpha (AGPAT1, Q99943); Diacylglycerol O-acyltransferase 1 (DGAT1, O75907); Phosphatidate phosphatase LPIN1 (LPIN1, Q14693)

## Metabolites
Anteisoheneicosanoyl-CoA; Anteisopentadecanoyl-CoA; Coenzyme A; DG(a-21:0/8:0/0:0); Dihydroxyacetone phosphate; Glycerol 3-phosphate; Hydrogen Ion; LPA(a-21:0/0:0); NAD; NADH; Octanoyl-CoA; PA(a-21:0/8:0); Phosphate; TG(a-21:0/8:0/a-15:0); Water

## Reactions and transport
1. NADH + Dihydroxyacetone phosphate + Hydrogen Ion => NAD + Glycerol 3-phosphate; catalysed by Glycerol-3-phosphate dehydrogenase [NAD(+)], cytoplasmic (GPD1)
2. Anteisoheneicosanoyl-CoA + Glycerol 3-phosphate => Coenzyme A + LPA(a-21:0/0:0); catalysed by Glycerol-3-phosphate acyltransferase 1, mitochondrial (GPAM)
3. LPA(a-21:0/0:0) + Octanoyl-CoA => Coenzyme A + PA(a-21:0/8:0); catalysed by 1-acyl-sn-glycerol-3-phosphate acyltransferase alpha (AGPAT1)
4. PA(a-21:0/8:0) + Water => DG(a-21:0/8:0/0:0) + Phosphate; catalysed by Phosphatidate phosphatase LPIN1 (LPIN1)
5. DG(a-21:0/8:0/0:0) + Anteisopentadecanoyl-CoA => Coenzyme A + TG(a-21:0/8:0/a-15:0); catalysed by Diacylglycerol O-acyltransferase 1 (DGAT1)

## Linked pathways
Glycolysis via Dihydroxyacetone phosphate

## References
PMID 18238778, PMID 21873652, PMID 16214399, PMID 8944226, PMID 24549054, PMID 7772607, PMID 14702039, PMID 17974005